cob(II)yrinate a,c-diamide biosynthesis II (late cobalt incorporation) in an organism or community that the file does not name
Subsystem of bsubtilis (hollowjellyfish0405/GEM-Analysis-gapseq-AlphaGEM-Zebrafish), a genome-scale metabolic model of an organism or community that the file does not name. It holds 4 reactions and 4 genes.

1. S-Adenosyl-L-methionine:uroporphyrin-III C-methyltransferase, EC 2.1.1.107
   2 S-Adenosyl-L-methionine + UroporphyrinogenIII <=> H+ + 2 S-Adenosyl-homocysteine + Precorrin 2  (cytosol)
   Genes: sp_O34744_O34744 or sp_P42437_P42437
   KEGG R03194; MetaNetX MNXR105137

2. S-adenosyl-L-methionine:uroporphyrinogen-III C-methyltransferase, EC 2.1.1.107
   S-Adenosyl-L-methionine + UroporphyrinogenIII <=> H+ + S-Adenosyl-homocysteine + Precorrin 1  (cytosol)
   Genes: sp_O34744_O34744 or sp_P42437_P42437
   KEGG R07237; MetaNetX MNXR110922

3. S-adenosyl-L-methionine:precorrin-1 C-methyltransferase, EC 2.1.1.107
   S-Adenosyl-L-methionine + Precorrin 1 <=> S-Adenosyl-homocysteine + Precorrin 2  (cytosol)
   Genes: sp_O34744_O34744 or sp_P42437_P42437
   KEGG R07238; MetaNetX MNXR110923

4. hydrogenobyrinic-acid-a,c-diamide:cobalt cobalt-ligase (ADP-forming), EC 6.6.1.2
   H2O + ATP + Co2+ + Hydrogenobyrinate diamide <=> Phosphate + 5 H+ + ADP + Cob(II)yrinate diamide  (cytosol)
   Genes: sp_O31849_O31849 and sp_P94474_P94474